Membrane Lipid Metabolism in an organism or community that the file does not name
Subsystem of iEcSMS35_1347 (pascalaldo/bigg_models_data), a genome-scale metabolic model of an organism or community that the file does not name. It holds 52 reactions and 15 genes.

1. acyl-CoA dehydrogenase (butanoyl-CoA) (ACOAD1f), EC 1.3.3.6, 1.3.8.1, 1.3.8.7
   FAD + Butanoyl-CoA ⇌ Crotonoyl-CoA + FADH2  (cytosol)
   Genes: EcSMS35_0233

2. 3-hydroxyacyl-CoA dehydratase (3-hydroxybutanoyl-CoA) (ECOAH1), EC 4.2.1.150, 4.2.1.17, 4.2.1.55
   (S)-3-Hydroxybutanoyl-CoA ⇌ Crotonoyl-CoA + H2O  (cytosol)
   Genes: fadB or fadJ

3. acyl-CoA dehydrogenase (hexanoyl-CoA) (ACOAD2f), EC 1.3.99.3
   FAD + Hexanoyl-CoA (n-C6:0CoA) ⇌ trans-Hex-2-enoyl-CoA + FADH2  (cytosol)
   Genes: EcSMS35_0233

4. 3-hydroxyacyl-CoA dehydratase (3-hydroxyhexanoyl-CoA) (ECOAH2), EC 4.2.1.17, 4.2.1.74
   (S)-3-Hydroxyhexanoyl-CoA ⇌ trans-Hex-2-enoyl-CoA + H2O  (cytosol)
   Genes: fadB or fadJ

5. acyl-CoA dehydrogenase (octanoyl-CoA) (ACOAD3f), EC 1.3.3.6, 1.3.8.7, 1.3.8.8
   FAD + Octanoyl-CoA (n-C8:0CoA) ⇌ FADH2 + trans-Oct-2-enoyl-CoA  (cytosol)
   Genes: EcSMS35_0233

6. 3-hydroxyacyl-CoA dehydratase (3-hydroxyoctanoyl-CoA) (ECOAH3), EC 4.2.1.17, 4.2.1.74
   (S)-3-Hydroxyoctanoyl-CoA ⇌ H2O + trans-Oct-2-enoyl-CoA  (cytosol)
   Genes: fadB or fadJ

7. acyl-CoA dehydrogenase (decanoyl-CoA) (ACOAD4f), EC 1.3.99.3
   FAD + Decanoyl-CoA (n-C10:0CoA) ⇌ trans-Dec-2-enoyl-CoA + FADH2  (cytosol)
   Genes: EcSMS35_0233

8. 3-hydroxyacyl-CoA dehydratase (3-hydroxydecanoyl-CoA) (ECOAH4), EC 4.2.1.17, 4.2.1.74
   (S)-3-Hydroxydecanoyl-CoA ⇌ trans-Dec-2-enoyl-CoA + H2O  (cytosol)
   Genes: fadB or fadJ

9. acyl-CoA dehydrogenase (dodecanoyl-CoA) (ACOAD5f), EC 1.3.3.6, 1.3.8.7, 1.3.8.8
   FAD + Dodecanoyl-CoA (n-C12:0CoA) ⇌ trans-Dodec-2-enoyl-CoA + FADH2  (cytosol)
   Genes: EcSMS35_0233

10. 3-hydroxyacyl-CoA dehydratase (3-hydroxydodecanoyl-CoA) (ECOAH5), EC 4.2.1.17, 4.2.1.74
   (S)-3-Hydroxydodecanoyl-CoA ⇌ H2O + trans-Dodec-2-enoyl-CoA  (cytosol)
   Genes: fadB or fadJ

11. acyl-CoA dehydrogenase (tetradecanoyl-CoA) (ACOAD6f), EC 1.3.3.6, 1.3.8.7, 1.3.8.8
   FAD + Tetradecanoyl-CoA (n-C14:0CoA) ⇌ trans-Tetradec-2-enoyl-CoA + FADH2  (cytosol)
   Genes: EcSMS35_0233

12. 3-cis-2-trans-enoyl-CoA isomerase (CTECOAI6), EC 5.3.3.8
   Tetradecenoyl-CoA (n-C14:1CoA) ⇌ trans-Tetradec-2-enoyl-CoA  (cytosol)
   Genes: fadB

13. 3-hydroxyacyl-CoA dehydratase (3-hydroxytetradecanoyl-CoA) (ECOAH6), EC 4.2.1.17, 4.2.1.74
   (S)-3-Hydroxytetradecanoyl-CoA ⇌ trans-Tetradec-2-enoyl-CoA + H2O  (cytosol)
   Genes: fadB or fadJ

14. acyl-CoA dehydrogenase (octadecanoyl-CoA) (ACOAD8f)
   FAD + Stearoyl-CoA (n-C18:0CoA) ⇌ trans-Octadec-2-enoyl-CoA + FADH2  (cytosol)
   Genes: EcSMS35_0233

15. 3-cis-2-trans-enoyl-CoA isomerase (CTECOAI8), EC 5.3.3.8
   Octadecenoyl-CoA (n-C18:1CoA) ⇌ trans-Octadec-2-enoyl-CoA  (cytosol)
   Genes: fadB

16. 3-hydroxyacyl-CoA dehydratase (3-hydroxyoctadecanoyl-CoA) (ECOAH8), EC 4.2.1.134, 4.2.1.17
   (S)-3-Hydroxyoctadecanoyl-CoA ⇌ H2O + trans-Octadec-2-enoyl-CoA  (cytosol)
   Genes: fadB or fadJ

17. 3-cis-2-trans-enoyl-CoA isomerase (CTECOAI7), EC 5.3.3.8
   Hexadecenoyl-CoA (n-C16:1CoA) ⇌ trans-Hexadec-2-enoyl-CoA  (cytosol)
   Genes: fadB

18. acyl-CoA dehydrogenase (hexadecanoyl-CoA) (ACOAD7f), EC 1.3.3.6, 1.3.8.7, 1.3.8.8
   FAD + Palmitoyl-CoA (n-C16:0CoA) ⇌ trans-Hexadec-2-enoyl-CoA + FADH2  (cytosol)
   Genes: EcSMS35_0233

19. 3-hydroxyacyl-CoA dehydratase (3-hydroxyhexadecanoyl-CoA) (ECOAH7), EC 4.2.1.17, 4.2.1.74
   (S)-3-Hydroxyhexadecanoyl-CoA ⇌ trans-Hexadec-2-enoyl-CoA + H2O  (cytosol)
   Genes: fadB or fadJ

20. Octadecenoyl coa cis trans isomerization (ODECOAI)
   Octadecenoyl-CoA (n-C18:1CoA) → trans-Octadec-2-enoyl-CoA  (cytosol)
   Genes: fadB

21. hexadecenoyl coa cis trans isomerization (HDCOAI)
   Hexadecenoyl-CoA (n-C16:1CoA) → trans-Hexadec-2-enoyl-CoA  (cytosol)
   Genes: fadB

22. tetradecenoyl coa cis trans isomerization (TDECOAI)
   Tetradecenoyl-CoA (n-C14:1CoA) → trans-Tetradec-2-enoyl-CoA  (cytosol)
   Genes: fadB

23. acetyl-CoA C-acetyltransferase (ACACT1r), EC 2.3.1.9
   2 Acetyl-CoA ⇌ CoA + Acetoacetyl-CoA  (cytosol)
   Genes: EcSMS35_2373 or EcSMS35_2501 or EcSMS35_4226

24. 3-hydroxyacyl-CoA dehydrogenase (acetoacetyl-CoA) (HACD1), EC 1.1.1.35
   Acetoacetyl-CoA + NADH + H+ ⇌ NAD+ + (S)-3-Hydroxybutanoyl-CoA  (cytosol)
   Genes: fadB or fadJ

25. 3 hydroxyacyl CoA dehydrogenase acetoacetyl CoA (HACD1i), EC 1.1.1.35
   NAD+ + (S)-3-Hydroxybutanoyl-CoA → Acetoacetyl-CoA + NADH + H+  (cytosol)
   Genes: fadB or fadJ

26. acetyl-CoA C-acyltransferase (butanoyl-CoA) (r) (ACACT2r), EC 2.3.1.16, 2.3.1.9
   Butanoyl-CoA + Acetyl-CoA ⇌ CoA + 3-Oxohexanoyl-CoA  (cytosol)
   Genes: EcSMS35_2501 or EcSMS35_4226

27. 3-hydroxyacyl-CoA dehydrogenase (3-oxohexanoyl-CoA) (HACD2), EC 1.1.1.211, 1.1.1.35
   NADH + 3-Oxohexanoyl-CoA + H+ ⇌ (S)-3-Hydroxyhexanoyl-CoA + NAD+  (cytosol)
   Genes: fadB or fadJ

28. 3 hydroxyacyl CoA dehydrogenase 3 oxohexanoyl CoA (HACD2i), EC 1.1.1.211, 1.1.1.35
   (S)-3-Hydroxyhexanoyl-CoA + NAD+ → NADH + 3-Oxohexanoyl-CoA + H+  (cytosol)
   Genes: fadB or fadJ

29. acetyl-CoA C-acyltransferase (hexanoyl-CoA) (r) (ACACT3r), EC 2.3.1.9
   Acetyl-CoA + Hexanoyl-CoA (n-C6:0CoA) ⇌ 3-Oxooctanoyl-CoA + CoA  (cytosol)
   Genes: EcSMS35_2501 or EcSMS35_4226

30. 3-hydroxyacyl-CoA dehydrogenase (3-oxooctanoyl-CoA) (HACD3), EC 1.1.1.211, 1.1.1.35
   3-Oxooctanoyl-CoA + NADH + H+ ⇌ NAD+ + (S)-3-Hydroxyoctanoyl-CoA  (cytosol)
   Genes: fadB or fadJ

31. 3 hydroxyacyl CoA dehydrogenase 3 oxooctanoyl CoA (HACD3i), EC 1.1.1.211, 1.1.1.35
   NAD+ + (S)-3-Hydroxyoctanoyl-CoA → 3-Oxooctanoyl-CoA + NADH + H+  (cytosol)
   Genes: fadJ or fadB

32. acetyl-CoA C-acyltransferase (octanoyl-CoA) (r) (ACACT4r), EC 2.3.1.16, 2.3.1.9
   Octanoyl-CoA (n-C8:0CoA) + Acetyl-CoA ⇌ 3-Oxodecanoyl-CoA + CoA  (cytosol)
   Genes: EcSMS35_2501 or EcSMS35_4226

33. 3-hydroxyacyl-CoA dehydrogenase (3-oxodecanoyl-CoA) (HACD4), EC 1.1.1.211, 1.1.1.35
   3-Oxodecanoyl-CoA + NADH + H+ ⇌ NAD+ + (S)-3-Hydroxydecanoyl-CoA  (cytosol)
   Genes: fadB or fadJ

34. 3 hydroxyacyl CoA dehydrogenase 3 oxodecanoyl CoA (HACD4i), EC 1.1.1.211, 1.1.1.35
   NAD+ + (S)-3-Hydroxydecanoyl-CoA → 3-Oxodecanoyl-CoA + NADH + H+  (cytosol)
   Genes: fadB or fadJ

35. acetyl-CoA C-acyltransferase (decanoyl-CoA) (r) (ACACT5r), EC 2.3.1.9
   Acetyl-CoA + Decanoyl-CoA (n-C10:0CoA) ⇌ 3-Oxododecanoyl-CoA + CoA  (cytosol)
   Genes: EcSMS35_2501 or EcSMS35_4226

36. 3-hydroxyacyl-CoA dehydrogenase (3-oxododecanoyl-CoA) (HACD5), EC 1.1.1.211, 1.1.1.35
   3-Oxododecanoyl-CoA + NADH + H+ ⇌ (S)-3-Hydroxydodecanoyl-CoA + NAD+  (cytosol)
   Genes: fadB or fadJ

37. 3 hydroxyacyl CoA dehydrogenase 3 oxododecanoyl CoA (HACD5i), EC 1.1.1.211, 1.1.1.35
   NAD+ + (S)-3-Hydroxydodecanoyl-CoA → NADH + 3-Oxododecanoyl-CoA + H+  (cytosol)
   Genes: fadB or fadJ

38. acetyl-CoA C-acyltransferase (dodecanoyl-CoA) (r) (ACACT6r), EC 2.3.1.16, 2.3.1.9
   Acetyl-CoA + Dodecanoyl-CoA (n-C12:0CoA) ⇌ 3-Oxotetradecanoyl-CoA + CoA  (cytosol)
   Genes: EcSMS35_2501 or EcSMS35_4226

39. 3-hydroxyacyl-CoA dehydrogenase (3-oxotetradecanoyl-CoA) (HACD6), EC 1.1.1.211, 1.1.1.35
   3-Oxotetradecanoyl-CoA + NADH + H+ ⇌ NAD+ + (S)-3-Hydroxytetradecanoyl-CoA  (cytosol)
   Genes: fadB or fadJ

40. 3 hydroxyacyl CoA dehydrogenase 3 oxotetradecanoyl CoA (HACD6i), EC 1.1.1.211, 1.1.1.35
   NAD+ + (S)-3-Hydroxytetradecanoyl-CoA → 3-Oxotetradecanoyl-CoA + NADH + H+  (cytosol)
   Genes: fadB or fadJ

41. acetyl-CoA C-acyltransferase (tetradecanoyl-CoA) (r) (ACACT7r), EC 2.3.1.155, 2.3.1.16, 2.3.1.9
   Acetyl-CoA + Tetradecanoyl-CoA (n-C14:0CoA) ⇌ CoA + 3-Oxohexadecanoyl-CoA  (cytosol)
   Genes: EcSMS35_2501 or EcSMS35_4226

42. 3-hydroxyacyl-CoA dehydrogenase (3-oxohexadecanoyl-CoA) (HACD7), EC 1.1.1.211, 1.1.1.35
   3-Oxohexadecanoyl-CoA + NADH + H+ ⇌ NAD+ + (S)-3-Hydroxyhexadecanoyl-CoA  (cytosol)
   Genes: fadB or fadJ

43. 3 hydroxyacyl CoA dehydrogenase 3 oxohexadecanoyl CoA (HACD7i), EC 1.1.1.211, 1.1.1.35
   NAD+ + (S)-3-Hydroxyhexadecanoyl-CoA → NADH + 3-Oxohexadecanoyl-CoA + H+  (cytosol)
   Genes: fadB or fadJ

44. acetyl-CoA acyltransferase (hexadecanoyl-CoA), (r) (ACACT8r)
   3-Oxooctadecanoyl-CoA + CoA ⇌ Acetyl-CoA + Palmitoyl-CoA (n-C16:0CoA)  (cytosol)
   Genes: EcSMS35_2501 or EcSMS35_4226

45. acetyl-CoA carboxylase (ACCOAC), EC 6.4.1.2
   ATP + Bicarbonate + Acetyl-CoA → ADP + Phosphate + Malonyl-CoA + H+  (cytosol)
   Genes: EcSMS35_0196 and EcSMS35_2472 and EcSMS35_3550 and EcSMS35_3551

46. Malonyl-CoA-ACP transacylase (MCOATA), EC 2.3.1.-, 2.3.1.0, 2.3.1.39
   Malonyl-CoA + acyl carrier protein ⇌ CoA + Malonyl-[acyl-carrier protein]  (cytosol)
   Genes: EcSMS35_2033 and EcSMS35_2035

47. beta-ketoacyl-ACP synthase (KAS14), EC 2.3.1.-, 2.3.1.179, 2.3.1.180
   Malonyl-[acyl-carrier protein] + Acetyl-ACP + H+ → Acetoacetyl-ACP + CO2 + acyl carrier protein  (cytosol)
   Genes: EcSMS35_2480 or EcSMS35_2032

48. Acetyl-CoA ACP transacylase (ACOATA), EC 2.3.1.-, 2.3.1.179, 2.3.1.180
   Acetyl-CoA + acyl carrier protein ⇌ CoA + Acetyl-ACP  (cytosol)
   Genes: EcSMS35_2033 and EcSMS35_2036

49. beta-ketoacyl-ACP synthase (2) (KAS15), EC 2.3.1.180
   Acetyl-CoA + Malonyl-[acyl-carrier protein] + H+ → Acetoacetyl-ACP + CO2 + CoA  (cytosol)
   Genes: EcSMS35_2036

50. Malonyl-ACP decarboxylase (MACPD), EC 2.3.1, 4.1.1.87
   H+ + Malonyl-[acyl-carrier protein] → CO2 + Acetyl-ACP  (cytosol)
   Genes: EcSMS35_2480

51. 3-hydroxyacyl-CoA dehydrogenase (3-oxooctadecanoyl-CoA), peroxisomal (HACD8), EC 1.1.1.35
   3-Oxooctadecanoyl-CoA + NADH + H+ ⇌ NAD+ + (S)-3-Hydroxyoctadecanoyl-CoA  (cytosol)
   Genes: fadB or fadJ

52. 3 hydroxyacyl CoA dehydrogenase 3 oxooctadecanoyl CoA (HACD8i), EC 1.1.1.35
   NAD+ + (S)-3-Hydroxyoctadecanoyl-CoA → 3-Oxooctadecanoyl-CoA + NADH + H+  (cytosol)
   Genes: fadB or fadJ

Genes: EcSMS35_2373, EcSMS35_2501, EcSMS35_4226, EcSMS35_0196, EcSMS35_2472, EcSMS35_3550, EcSMS35_3551, EcSMS35_0233, EcSMS35_2033, EcSMS35_2036, fadB, fadJ, EcSMS35_2480, EcSMS35_2032, EcSMS35_2035